One subsystem of Path2Models BMID000000142106, a genome-scale metabolic model of Lawsonia intracellularis N343: 18 reactions and 14 genes.
The model assigns no subsystems; reactions are grouped by the KEGG pathway of their KEGG reaction, so a group may be only a fragment of its pathway. Arrows are two-way because the pipeline did not curate directions.

- H2O + L-glutamine zwitterion + 5-phosphoribosyl diphosphate <=> diphosphate(3-) + 5-phosphonato-D-ribosylaminium(1-) + L-glutamate in the intracellular. 5-phosphoribosylamine:diphosphate phospho-alpha-D-ribosyltransferase (glutamate-amidating) (EC 2.4.2.14), encoded by purF. KEGG R01072.
- H2O + 2 ATP + L-glutamine zwitterion + bicarbonate <=> 2 H(+) + carbamoyl phosphate(2-) + 2 ADP + L-glutamate + phosphate in the intracellular. hydrogen-carbonate:L-glutamine amido-ligase (ADP-forming, carbamate-phosphorylating) (EC 6.3.5.5), encoded by carB or carA. KEGG R00575.
- H(+) + N-carbamoyl-L-aspartate(2-) + phosphate <=> carbamoyl phosphate(2-) + L-aspartate(1-) in the intracellular. carbamoyl-phosphate:L-aspartate carbamoyltransferase (EC 2.1.3.2), encoded by LAW_RS04470. KEGG R01397.
- H(+) + IMP(2-) + L-aspartate(1-) + GTP <=> 2 H(+) + GDP(2-) + N(6)-(1,2-dicarboxylatoethyl)-AMP(4-) + phosphate in the intracellular. IMP:L-aspartate ligase (GDP-forming) (EC 6.3.4.4), encoded by LAW_RS01125. KEGG R01135.
- AMP + fumarate(2-) <=> N(6)-(1,2-dicarboxylatoethyl)-AMP(4-) in the intracellular. N6-(1,2-dicarboxyethyl)AMP AMP-lyase (fumarate-forming) (EC 4.3.2.2), encoded by purB. KEGG R01083.
- H2O + ATP + L-glutamine zwitterion + L-aspartate(1-) <=> H(+) + diphosphate(3-) + AMP + L-asparagine zwitterion + L-glutamate in the intracellular. L-aspartate:L-glutamine amido-ligase (AMP-forming) (EC 6.3.5.4), encoded by asnB or LAW_RS01800. KEGG R00578.
- H(+) + diphosphate(3-) + AMP + L-asparagine zwitterion <=> NH4(+) + ATP + L-aspartate(1-) in the intracellular. L-aspartate:ammonia ligase (AMP-forming) (EC 6.3.1.1, 6.3.5.4), encoded by asnB. KEGG R00483.
- H2O + dioxygen + L-aspartate(1-) <=> NH4(+) + hydrogen peroxide + oxaloacetate in the intracellular. L-Aspartic acid:oxygen oxidoreductase (deaminating) (EC 1.4.3.15, 1.4.3.16, 1.4.3.2), encoded by nadB. KEGG R00357.
- NH4(+) + fumarate(2-) <=> L-aspartate(1-) in the intracellular. L-Aspartate ammonia-lyase (EC 3.5.1.38, 4.3.1.1), encoded by aspA. KEGG R00490.
- H(+) + diphosphate(3-) + AMP + (N(omega)-L-arginino)succinate(1-) <=> L-citrulline zwitterion + ATP + L-aspartate(1-) in the intracellular. L-Citrulline:L-aspartate ligase (AMP-forming) (EC 6.3.4.5), encoded by LAW_RS03595. KEGG R01954.
- NH4(+) + L-aspartate(1-) <=> L-asparagine zwitterion + H2O in the intracellular. L-Asparagine amidohydrolase (EC 3.5.1.1, 3.5.1.38, 3.5.5.4), encoded by asnB. KEGG R00485.
- H2O + NAD(+) + L-glutamate <=> H(+) + NADH(2-) + NH4(+) + 2-oxoglutarate in the intracellular. L-glutamate:NAD+ oxidoreductase (deaminating) (EC 1.4.1.2, 1.4.1.3, 1.4.1.4), encoded by LAW_RS01800. KEGG R00243.
- H(+) + 2-oxoglutarate + L-glutamine zwitterion + NADPH <=> NADP(+) + 2 L-glutamate in the intracellular. L-Glutamate:NADP+ oxidoreductase (transaminating) (EC 1.4.1.13), encoded by LAW_RS01800 or asnB. KEGG R00114.
- H(+) + NADH(2-) + 2-oxoglutarate + L-glutamine zwitterion <=> NAD(+) + 2 L-glutamate in the intracellular. L-glutamate:NAD+ oxidoreductase (transaminating) (EC 1.4.1.14), encoded by LAW_RS01800 or asnB. KEGG R00093.
- H(+) + L-glutamate <=> CO(2) + 4-aminobutanoate in the intracellular. L-glutamate 1-carboxy-lyase (4-aminobutanoate-forming) (EC 4.1.1.15, 4.1.1.19), encoded by gad. KEGG R00261.
- L-glutamine zwitterion + beta-D-fructofuranose 6-phosphate(2-) <=> 2-ammonio-2-deoxy-D-glucopyranose 6-phosphate(1-) + L-glutamate in the intracellular. L-glutamine:D-fructose-6-phosphate isomerase (deaminating) (EC 2.6.1.16), encoded by glmS. KEGG R00768.
- H2O + NADP(+) + L-glutamate <=> H(+) + NH4(+) + 2-oxoglutarate + NADPH in the intracellular. L-Glutamate:NADP+ oxidoreductase (deaminating) (EC 1.4.1.13, 1.4.1.2, 1.4.1.3, 1.4.1.4), encoded by LAW_RS01800. KEGG R00248.
- L-argininium(1+) + fumarate(2-) <=> (N(omega)-L-arginino)succinate(1-) in the intracellular. 2-(Nomega-L-arginino)succinate arginine-lyase (fumarate-forming) (EC 4.3.2.1), encoded by argH. KEGG R01086.

Subsystem: Alanine, aspartate and glutamate metabolism